Tryptophan metabolism in Staphylococcus aureus A9781
Subsystem of AGORA2 Staphylococcus aureus A9781, a genome-scale metabolic model of Staphylococcus aureus A9781, version 2.01. It holds 9 reactions and 14 genes.

- 2 Acetyl-CoA <=> Acetoacetyl-CoA + Coenzyme A in the cytosol. Acetyl Coenzyme A C-Acetyltransferase (EC 2.3.1.9), encoded by (SAOG_RS13915 or SAOG_RS08670 or SAOG_RS04705) or (SAOG_RS04705 or SAOG_RS13915).
- chorismate + L-glutamine => anthranilate + L-glutamate + proton + Pyruvate in the cytosol. anthranilate synthase (EC 4.1.3.27), encoded by 553596.3.2506_2.peg or 553596.3.2507_1.peg.
- anthranilate + 5-Phospho-alpha-D-ribose 1-diphosphate => Diphosphate + N-(5-Phospho-D-ribosyl)anthranilate in the cytosol. anthranilate phosphoribosyltransferase (EC 2.4.2.18), encoded by 553596.3.2505_5.peg.
- N-(5-Phospho-D-ribosyl)anthranilate <=> 1-(2-Carboxyphenylamino)-1-deoxy-D-ribulose 5-phosphate in the cytosol. phosphoribosylanthranilate isomerase (EC 5.3.1.24), encoded by 553596.3.2503_6.peg.
- 1-(2-Carboxyphenylamino)-1-deoxy-D-ribulose 5-phosphate + proton => C-(3-Indolyl)-glycerol 3-phosphate + Carbon dioxide + Water in the cytosol. indole-3-glycerol-phosphate synthase (EC 4.1.1.48), encoded by 553596.3.2504_9.peg.
- C-(3-Indolyl)-glycerol 3-phosphate + L-serine => Glyceraldehyde 3-phosphate + Water + L-tryptophan in the cytosol. tryptophan synthase (indoleglycerol phosphate) (EC 4.2.1.20), encoded by 553596.3.2501_10.peg or 553596.3.2502_11.peg.
- C-(3-Indolyl)-glycerol 3-phosphate <=> Glyceraldehyde 3-phosphate + Indole in the cytosol. (1S,2R)-1-C-(indol-3-yl)glycerol 3-phosphate (EC 4.2.1.20), encoded by SAOG_RS16755 and SAOG_RS16760.
- Indole + L-serine => Water + L-tryptophan in the cytosol. tryptophan synthase (indole) (EC 4.2.1.122, 4.2.1.20), encoded by SAOG_RS16760 and SAOG_RS16755.
- chorismate + Ammonium => anthranilate + Water + proton + Pyruvate in the cytosol. anthranilate synthase 2 (EC 4.1.3.27), encoded by SAOG_RS16785 and SAOG_RS16780.

Genes: SAOG_RS13915, SAOG_RS08670, SAOG_RS04705, 553596.3.2505_5.peg, 553596.3.2506_2.peg, 553596.3.2507_1.peg, SAOG_RS16785, SAOG_RS16780, 553596.3.2504_9.peg, 553596.3.2503_6.peg, 553596.3.2501_10.peg, 553596.3.2502_11.peg, SAOG_RS16760, SAOG_RS16755